AGORA2 Staphylococcus epidermidis VCU129: Pyruvate metabolism
Organism: Staphylococcus epidermidis VCU129
29 reactions and 47 genes.

1. aldehyde dehydrogenase (aminoacetaldehyde, nad[c]) (AACGLYDH), EC 1.2.1.3
   Aminoacetaldehyde + H2O + NAD+ <=> Glycine + 2 H+ + NADH  (cytosol)
   Genes: WP_002447113.1 or WP_002475465.1 or WP_002491076.1 or SEVCU129_RS07525 or WP_002475608.1 or SEVCU129_RS03595
   MetaNetX MNXR27865

2. Acyl-CoA hydrolase (ACOAH)
   Acyl coenzyme A + H2O <=> R total + CoA + 2 H+  (cytosol)
   Genes: SEVCU129_RS03395

3. acetoin dehydrogenase (ACTD), EC 1.1.1.5
   (R)-Acetoin + NAD+ => Diacetyl + H+ + NADH  (cytosol)
   Genes: SEVCU129_RS10750
   MetaNetX MNXR15024

4. (R)-Acetoin racemase (ACTNR)
   (R)-Acetoin <=> (S)-Acetoin  (cytosol)
   Genes: SEVCU129_RS05160 or WP_002446262.1

5. (S)-alpha-hydroxyglutarate dehydrogenase (AHGDH)
   NAD+ + (S)-2-Hydroxyglutarate <=> 2-Oxoglutarate + H+ + NADH  (cytosol)
   Genes: WP_002491785.1

6. 2-Oxogluterate synthase (AKGS), EC 1.2.4.2, 1.8.1.4, 2.3.1.61
   CO2 + NADH + Succinyl-CoA => 2-Oxoglutarate + CoA + NAD+  (cytosol)
   Genes: SEVCU129_RS10225 or SEVCU129_RS10230
   MetaNetX MNXR595

7. alcohol dehydrogenase (glycerol) (ALCD19), EC 1.1.1.1
   D-Glyceraldehyde + H+ + NADH <=> Glycerol + NAD+  (cytosol)
   Genes: WP_002491563.1 or SEVCU129_RS06700 or SEVCU129_RS04370 or WP_002491060.1
   MetaNetX MNXR68334

8. Dihydroxyacetone phosphotransferase (DHAPT), EC 2.7.1.121
   glycerone + Phosphoenolpyruvate => Dihydroxyacetone phosphate + Pyruvate  (cytosol)
   Genes: SEVCU129_RS06480 or SEVCU129_RS06480 or SEVCU129_RS06475 or SEVCU129_RS06470
   MetaNetX MNXR1539

9. 2-aceto-2-hydroxybutanoate synthase (ACHBS), EC 2.2.1.6
   2-Oxobutanoate + H+ + Pyruvate => (S)-2-Aceto-2-hydroxybutanoate + CO2  (cytosol)
   Genes: WP_002486862.1 or EQW00_RS04440
   MetaNetX MNXR76182

10. D-Lactate Dehydrogenase (LDH_D), EC 1.1.1.28
   D-lactate + NAD+ <=> H+ + NADH + Pyruvate  (cytosol)
   Genes: (SEVCU129_RS09410 or SEVCU129_RS09200) or (SEVCU129_RS09410 or SEVCU129_RS09200)
   Rhea 16372; KEGG R00704; MetaNetX MNXR101037

11. pyruvate formate lyase (PFL), EC 2.3.1.54
   CoA + Pyruvate => Acetyl-CoA + Formate  (cytosol)
   Genes: SEVCU129_RS06365 or SEVCU129_RS06370
   MetaNetX MNXR4175

12. acetaldehyde dehydrogenase (acetylating) (ACALD), EC 1.2.1.10
   Acetaldehyde + CoA + NAD+ <=> Acetyl-CoA + H+ + NADH  (cytosol)
   Genes: SEVCU129_RS06700
   MetaNetX MNXR353

13. Acetyl-CoA:carbon-dioxide ligase (ADP-forming) (ACCOACL), EC 6.4.1.2
   Acetyl-CoA + Carboxybiotin-carboxyl-carrier protein => Holocarboxylase (biotin covalent bound to Lys residue of apoC) + Malonyl-CoA  (cytosol)
   Genes: SEVCU129_RS00555 and SEVCU129_RS00560
   MetaNetX MNXR48676

14. phosphotransacetylase (PTAr), EC 2.3.1.8
   Acetyl-CoA + phosphate <=> Acetyl phosphate + CoA  (cytosol)
   Genes: WP_002486803.1 or SEVCU129_RS04290
   MetaNetX MNXR4502

15. acetate kinase (ACKr), EC 2.7.2.1
   Acetate + ATP <=> Acetyl phosphate + ADP  (cytosol)
   Genes: WP_002486737.1 or SEVCU129_RS00505
   MetaNetX MNXR390

16. acylphosphatase (2) (ACYP_2), EC 3.6.1.7
   Acetyl phosphate + H2O => Acetate + H+ + phosphate  (cytosol)
   Genes: SEVCU129_RS10275
   MetaNetX MNXR461

17. Pyrophosphate:acetate phosphotransferase (PPIACPT)
   Acetate + Diphosphate => Acetyl phosphate + phosphate  (cytosol)
   Genes: SEVCU129_RS06435 or WP_002491274.1
   MetaNetX MNXR8294

18. pyruvate oxidase (POX), EC 1.2.2.2
   H2O + Pyruvate + Ubiquinone-8 => Acetate + CO2 + Ubiquinol-8  (cytosol)
   Genes: SEVCU129_RS09320 or SEVCU129_RS09320
   MetaNetX MNXR55841

19. pyruvate decarboxylase (PYRDC), EC 4.1.1.1
   H+ + Pyruvate => Acetaldehyde + CO2  (cytosol)
   Genes: (WP_002490909.1 or SEVCU129_RS10805) or (SEVCU129_RS10805 or WP_002490909.1)
   MetaNetX MNXR4550

20. pyruvate oxidase (PYROX), EC 1.2.3.3
   H+ + O2 + phosphate + Pyruvate => Acetyl phosphate + CO2 + Hydrogen peroxide  (cytosol)
   Genes: WP_002447089.1
   MetaNetX MNXR4372

21. Hydroxyacylglutathione Hydrolase (GLYOX), EC 3.1.2.6
   H2O + (R)-S-lactoylglutathionate(1-) => Reduced glutathione + H+ + D-lactate  (cytosol)
   Genes: SEVCU129_RS09620 or WP_002446535.1
   Rhea 25248; KEGG R01736; MetaNetX MNXR100353

22. D-Lactate dehydrogenase irreversible (D_LACD), EC 1.1.2.4, 1.1.2.5
   2 Ferricytochrome c + D-lactate => 2 Ferrocytochrome C + 2 H+ + Pyruvate  (cytosol)
   Genes: SEVCU129_RS09410 or SEVCU129_RS09200
   MetaNetX MNXR68632

23. D-lactate dehydrogenase (LDH_D2), EC 1.1.2.4
   D-lactate + Ubiquinone-8 => Pyruvate + Ubiquinol-8  (cytosol)
   Genes: SEVCU129_RS09200 or SEVCU129_RS09410
   MetaNetX MNXR69308

24. Lactaldehyde Dehydrogenase (LCADi), EC 1.2.1.22
   H2O + (S)-lactaldehyde + NAD+ => 2 H+ + L-lactate + NADH  (cytosol)
   Genes: SEVCU129_RS09190 or SEVCU129_RS09165
   Rhea 14280; KEGG R01446; MetaNetX MNXR101018

25. S lactate acetaldehyde lyase formate forming (LACL)
   L-lactate => Acetaldehyde + Formate  (cytosol)
   Genes: SEVCU129_RS07600

26. L-Lactate dehydrogenase, irreversible (L_LACD)
   2 Ferricytochrome c + L-lactate => 2 Ferrocytochrome C + 2 H+ + Pyruvate  (cytosol)
   Genes: WP_002490879.1 or SEVCU129_RS11075

27. L-Lactate dehydrogenase (ubiquinone) (L_LACD2), EC 1.1.2.3
   L-lactate + Ubiquinone-8 => Pyruvate + Ubiquinol-8  (cytosol)
   Genes: WP_002490879.1 or SEVCU129_RS11075
   MetaNetX MNXR55668

28. L-Lactate dehydrogenase (menaquinone) (L_LACD3), EC 1.1.2.3
   L-lactate + Menaquinone 8 => Menaquinol 8 + Pyruvate  (cytosol)
   Genes: SEVCU129_RS11075 or WP_002490879.1
   MetaNetX MNXR69304

29. Malic Enzyme (NADP) (ME2), EC 1.1.1.40
   L-malate + NADP+ => CO2 + NADPH + Pyruvate  (cytosol)
   Genes: SEVCU129_RS00550
   Rhea 18256; KEGG R00216; MetaNetX MNXR101443

Genes: WP_002447113.1, WP_002475465.1, WP_002491076.1, SEVCU129_RS07525, WP_002475608.1, SEVCU129_RS03595, SEVCU129_RS06700, SEVCU129_RS00555, SEVCU129_RS00560, WP_002486862.1, EQW00_RS04440, WP_002486737.1, SEVCU129_RS00505, SEVCU129_RS03395, SEVCU129_RS10750, SEVCU129_RS05160, WP_002446262.1, SEVCU129_RS10275, WP_002491785.1, SEVCU129_RS10225, SEVCU129_RS10230, WP_002491563.1, SEVCU129_RS04370, WP_002491060.1, SEVCU129_RS06480, SEVCU129_RS06475, SEVCU129_RS06470, SEVCU129_RS09410, SEVCU129_RS09200, SEVCU129_RS09620, WP_002446535.1, SEVCU129_RS07600, SEVCU129_RS09190, SEVCU129_RS09165, WP_002490879.1, SEVCU129_RS11075, SEVCU129_RS00550, SEVCU129_RS06365, SEVCU129_RS06370, SEVCU129_RS09320, SEVCU129_RS06435, WP_002491274.1, WP_002486803.1, SEVCU129_RS04290, WP_002490909.1, SEVCU129_RS10805, WP_002447089.1